Cardiolipin Biosynthesis CL(16:1(9Z)/22:5(7Z,10Z,13Z,16Z,19Z)/22:6(4Z,7Z,10Z,13Z,16Z,19Z)/22:5(7Z,10Z,13Z,16Z,19Z)) (SMP0093364, PW094385)

Organism: Rattus norvegicus
Category: Metabolic

Summary
Cardiolipin (CL) is an important component of the inner mitochondrial membrane where it constitutes about 20% of the total lipid composition. It is essential for the optimal function of numerous enzymes that are involved in mitochondrial energy metabolism (Wikipedia). Cardiolipin biosynthesis occurs mainly in the mitochondria, but there also exists an alternative synthesis route for CDP-diacylglycerol that takes place in the endoplasmic reticulum. This second route may supplement this pathway. All membrane-localized enzymes are coloured dark green in the image. First, dihydroxyacetone phosphate (or glycerone phosphate) from glycolysis is used by the cytosolic enzyme glycerol-3-phosphate dehydrogenase [NAD(+)] to synthesize sn-glycerol 3-phosphate. Second, the mitochondrial outer membrane enzyme glycerol-3-phosphate acyltransferase esterifies an acyl-group to the sn-1 position of sn-glycerol 3-phosphate to form 1-acyl-sn-glycerol 3-phosphate (lysophosphatidic acid or LPA). Third, the enzyme 1-acyl-sn-glycerol-3-phosphate acyltransferase converts LPA into phosphatidic acid (PA or 1,2-diacyl-sn-glycerol 3-phosphate) by esterifying an acyl-group to the sn-2 position of the glycerol backbone. PA is then transferred to the inner mitochondrial membrane to continue cardiolipin synthesis. Fourth, magnesium-dependent phosphatidate cytidylyltransferase catalyzes the conversion of PA into CDP-diacylglycerol. Fifth, CDP-diacylglycerol--glycerol-3-phosphate 3-phosphatidyltransferase synthesizes phosphatidylglycerophosphate (PGP). Sixth, phosphatidylglycerophosphatase and protein-tyrosine phosphatase dephosphorylates PGP to form phosphatidylglycerol (PG). Last, cardiolipin synthase catalyzes the synthesis of cardiolipin by transferring a phosphatidyl group from a second CDP-diacylglycerol to PG. It requires a divalent metal cation cofactor.

Reactions and transport
1. NADH + Dihydroxyacetone phosphate + Hydrogen Ion => NAD + Glycerol 3-phosphate; enzyme: Glycerol-3-phosphate dehydrogenase [NAD(+)], cytoplasmic (Gpd1l)
2. Palmitoleyl-CoA + Glycerol 3-phosphate => Coenzyme A + LPA(16:1(9Z)/0:0); enzyme: Glycerol-3-phosphate acyltransferase 2, mitochondrial (Gpat2)
3. Clupanodonoyl-CoA + LPA(16:1(9Z)/0:0) => Coenzyme A + PA(16:1(9Z)/22:5(7Z,10Z,13Z,16Z,19Z)); enzyme: 1-acylglycerol-3-phosphate O-acyltransferase 1
4. Transport: PA(16:1(9Z)/22:5(7Z,10Z,13Z,16Z,19Z)) [Mitochondrial Outer Membrane] => PA(16:1(9Z)/22:5(7Z,10Z,13Z,16Z,19Z)) [Mitochondrial Inner Membrane]
5. PA(16:1(9Z)/22:5(7Z,10Z,13Z,16Z,19Z)) + Cytidine triphosphate => Pyrophosphate + CDP-DG(16:1(9Z)/22:5(7Z,10Z,13Z,16Z,19Z)); enzyme: Phosphatidate cytidylyltransferase (Cds2); EC 2.7.7.41
6. Glycerol 3-phosphate + CDP-DG(16:1(9Z)/22:5(7Z,10Z,13Z,16Z,19Z)) => Cytidine monophosphate + PGP(16:1(9Z)/22:5(7Z,10Z,13Z,16Z,19Z)); enzyme: CDP-diacylglycerol--glycerol-3-phosphate 3-phosphatidyltransferase (Pgs1); EC 2.7.8.5
7. PGP(16:1(9Z)/22:5(7Z,10Z,13Z,16Z,19Z)) + Water => PG(16:1(9Z)/22:5(7Z,10Z,13Z,16Z,19Z)) + Phosphate; enzyme: Phosphatidylglycerophosphatase and protein-tyrosine phosphatase 1 (Ptpmt1)
8. PG(16:1(9Z)/22:5(7Z,10Z,13Z,16Z,19Z)) + CDP-DG(22:6(4Z,7Z,10Z,13Z,16Z,19Z)/22:5(7Z,10Z,13Z,16Z,19Z)) => Cytidine monophosphate + CL(16:1(9Z)/22:5(7Z,10Z,13Z,16Z,19Z)/22:6(4Z,7Z,10Z,13Z,16Z,19Z)/22:5(7Z,10Z,13Z,16Z,19Z)); enzyme: Cardiolipin synthase (CMP-forming) (Crls1)

Linked pathways
Glycolysis via Dihydroxyacetone phosphate

Proteins
Phosphatidate cytidylyltransferase (Cds2, G3V8W2); Phosphatidylglycerophosphatase and protein-tyrosine phosphatase 1 (Ptpmt1, G3V7B6); CDP-diacylglycerol--glycerol-3-phosphate 3-phosphatidyltransferase (Pgs1, D4A5W8); Cardiolipin synthase (CMP-forming) (Crls1, Q5U2V5); Glycerol-3-phosphate dehydrogenase [NAD(+)] (Gpd1l, D3ZAP9); Glycerol-3-phosphate acyltransferase 2, mitochondrial (Gpat2, D3ZI76); 1-acylglycerol-3-phosphate O-acyltransferase 1

Metabolites
CDP-DG(16:1(9Z)/22:5(7Z,10Z,13Z,16Z,19Z)); CDP-DG(22:6(4Z,7Z,10Z,13Z,16Z,19Z)/22:5(7Z,10Z,13Z,16Z,19Z)); CL(16:1(9Z)/22:5(7Z,10Z,13Z,16Z,19Z)/22:6(4Z,7Z,10Z,13Z,16Z,19Z)/22:5(7Z,10Z,13Z,16Z,19Z)); Clupanodonoyl-CoA; Coenzyme A; Cytidine monophosphate; Cytidine triphosphate; Dihydroxyacetone phosphate; Glycerol 3-phosphate; Hydrogen Ion; LPA(16:1(9Z)/0:0); NAD; NADH; PA(16:1(9Z)/22:5(7Z,10Z,13Z,16Z,19Z)); PG(16:1(9Z)/22:5(7Z,10Z,13Z,16Z,19Z)); PGP(16:1(9Z)/22:5(7Z,10Z,13Z,16Z,19Z)); Palmitoleyl-CoA; Phosphate; Pyrophosphate; Water